One subsystem of 626932.184 (emmamglass/ProbioticsAndWomensHealth), a genome-scale metabolic model of Alistipes indistinctus: 16 reactions and 18 genes.
The model file names no subsystems; reactions are grouped by the subsystem or pathway that their identifiers have in BiGG, VMH, KEGG or MetaCyc, so a group may be only a fragment of its pathway.
Gene identifiers with a prefix, such as myr:MYRA21_3191, appear to be sequence matches in KEGG and can belong to other species.

reaction | equation | compartment | EC | gene rule | PMID
L-ribulose-5-phosphate 4-epimerase | L-ribulose-5-phosphate ⇌ D-Xylulose5-phosphate | cytosol | 5.1.3.4 | myr:MYRA21_3191 | -
Xylulokinase | D-Lyxulose + ATP ⇌ ADP + H+ + D-Xylulose5-phosphate | cytosol | 2.7.1.17 | ald:GFH31_02700 | -
D-Xylonolactone lactonohydrolase | D-Xylonolactone + H2O ⇌ D-Xylonate + H+ | cytosol | 3.1.1.68 | rsb:RS694_18450 | -
D-mannonate hydro-lyase | D-Mannonate → H2O + 2-keto-3-deoxygluconate | cytosol | 4.2.1.8 | ald:GFH31_11115 | -
2-Dehydro-3-deoxy-D-gluconate:NAD+ 5-oxidoreductase | 2-keto-3-deoxygluconate + NAD ⇌ 2,5-Diketo-3-deoxy-D-gluconate + NADH + H+ | cytosol | 1.1.1.125, 1.1.1.127 | mhyd:GTQ55_16355 or talb:FTW19_12990 or pmuc:ING2E5A_0403 | -
5-Dehydro-4-deoxy-D-glucuronate ketol-isomerase | 5-Dehydro-4-deoxy-D-glucuronate ⇌ 2,5-Diketo-3-deoxy-D-gluconate | cytosol | 5.3.1.17 | btho:Btheta7330_04117 or bzg:C4H11_08055 | -
GALU | UTP + Glucose-1-phosphate ⇌ PPi + UDP-glucose | cytosol | 2.7.7.9 | sphl:LPB140_11025 | -
beta-D-glucuronoside glucuronosohydrolase | Glucuronide + H2O ⇌ Alcohol + beta-D-Glucuronic acid | cytosol | 3.2.1.31 | psf:PSE_1319 | -
D-glucuronate aldose-ketose-isomerase | beta-D-Glucuronic acid ⇌ D-Fructuronate | cytosol | 5.3.1.12 | ald:GFH31_05760 | -
2,5-dioxopentanoate:NADP+ 5-oxidoreductase | 2,5-Dioxopentanoate + H2O + NADP ⇌ NADPH + 2-Oxoglutarate + 2 H+ | cytosol | 1.2.1.26, 1.2.1.3 | ash:AL1_16690 | -
D-Galacturonate aldose-ketose-isomerase | galacturonate ⇌ D-Tagaturonate | cytosol | 5.3.1.12 | ald:GFH31_05760 | -
Atp:L-Xylulose 1-Phosphotransferase | L-Lyxulose + ATP ⇌ L-Xylulose 1-phosphate + ADP + H+ | cytosol | 2.7.1.5 | ald:GFH31_11095 | -
Ribulose Phosphate 3 Epimerase | L-ribulose-5-phosphate ⇌ L-Xylulose 5-phosphate | cytosol | 5.-.-.-, 5.1.3.1, 5.1.3.22 | ald:GFH31_12510 | -
L-Arabinose aldose-ketose-isomerase | alpha-L-Arabinose ⇌ L-Ribulose | cytosol | 5.3.1.4 | ald:GFH31_11545 | -
D-xylose aldose-ketose-isomerase | alpha-D-Xylose ⇌ D-Lyxulose | cytosol | 5.3.1.5 | ald:GFH31_02695 | -
4-(4-Deoxy-Alpha-D-Galact-4-Enuronosyl)-D-Galacturonate Lyase | 4-(4-Deoxy-alpha-D-gluc-4-enuronosyl)-D-galacturonate → 2 5-Dehydro-4-deoxy-D-glucuronate | cytosol | 4.2.2.6 | fln:FLA_4912 | -

Genes: myr:MYRA21_3191, rsb:RS694_18450, mhyd:GTQ55_16355, talb:FTW19_12990, pmuc:ING2E5A_0403, ald:GFH31_11115, ald:GFH31_02700, sphl:LPB140_11025, psf:PSE_1319, ash:AL1_16690, ald:GFH31_05760, ald:GFH31_11095, ald:GFH31_12510, ald:GFH31_11545, ald:GFH31_02695, btho:Btheta7330_04117, bzg:C4H11_08055, fln:FLA_4912

Subsystem: Pentose and glucuronate interconversions